EMBL GEMs Mycoplasma dispar ATCC 27140: Inorganic Ion Transport and Metabolism
Organism: Mycoplasma dispar ATCC 27140
4 reactions and 1 gene.
The model file names no subsystems; reactions are grouped by the subsystem or pathway that their identifiers have in BiGG, VMH, KEGG or MetaCyc, so a group may be only a fragment of its pathway.

reaction | equation | compartment | EC | gene rule | PMID
Magnesium (Mg+2) ABC transporter (ubtake, periplasm) | ATP [cytosol] + H2O [cytosol] + Magnesium [periplasm] => ADP [cytosol] + H+ [cytosol] + Magnesium [cytosol] + Phosphate [cytosol] | several | 3.6.3.2 | WP_044635521.1 | -
Sodium proton antiporter (H:NA is 1.5) (periplasm) | 2 Sodium [cytosol] + 3 H+ [periplasm] => 3 H+ [cytosol] + 2 Sodium [periplasm] | several | - | - | -
Ammonia reversible transport (periplasm) | Ammonium [periplasm] <=> Ammonium [cytosol] | several | - | none (spontaneous) | -
Phosphate reversible transport via symport (periplasm) | H+ [periplasm] + Phosphate [periplasm] <=> H+ [cytosol] + Phosphate [cytosol] | several | - | - | -